One subsystem of Generated by homology with MetaCyc database (JunGeng/Microbiota-D3), a genome-scale metabolic model of Bacteroides ovatus: 3 reactions and 1 gene.

1. geranyl pyrophosphate synthase;dimethylallyltransferase;geranylpyrophosphate synthase;geranyl diphosphate synthase;dimethylallyltranstransferase, EC 2.5.1.1
   dimethylallyl diphosphate + isopentenyl diphosphate -> geranyl diphosphate + diphosphate  (system)
   Genes: Bovatus_RS10215

2. farnesyl diphosphate synthase;omega,E,E-farnesyl diphosphate synthase;farnesyl pyrophosphate synthase, EC 2.5.1.10
   isopentenyl diphosphate + geranyl diphosphate -> (2E,6E)-farnesyl diphosphate + diphosphate  (system)
   Genes: Bovatus_RS10215

3. geranylgeranyl pyrophosphate synthase;geranylgeranyl diohosphate synthase;geranylgeranyl diphosphate synthase;omega,E,E,E-geranyl-geranyl diphosphate synthase;farnesyltranstransferase;fusicoccadiene synthase, EC 2.5.1.29
   isopentenyl diphosphate + (2E,6E)-farnesyl diphosphate -> geranylgeranyl diphosphate + diphosphate  (system)
   Genes: Bovatus_RS10215

Subsystem: stellatic acid biosynthesis